Lactobacillus plantarum strain LY-78 (Tjmoutinho/Lactobacillus): Porphyrin and chlorophyll metabolism
Organism: Lactiplantibacillus plantarum
17 reactions and 4 genes.
The model file names no subsystems; reactions are grouped by the subsystem or pathway that their identifiers have in BiGG, VMH, KEGG or MetaCyc, so a group may be only a fragment of its pathway.

1. L-Glutamate:tRNA(Glu) ligase (AMP-forming), EC 6.1.1.17, 6.1.1.24
   ATP + L-Glutamate + tRNA-Glu → PPi + AMP + H+ + L-Glutamyl-tRNA-Glu  (cytosol)
   Genes: 1590_._293_._peg_._1373

2. precorrin-8X methylmutase, EC 5.4.1.2, 5.4.99.60
   2 H+ + Cobalt-precorrin 8 ⇌ Cobyrinate  (cytosol)
   Genes: 1590_._293_._peg_._1291

3. Precorrin 8X 11,12-methylmutase, EC 5.4.1.2, 5.4.99.61
   3 H+ + Precorrin 8 ⇌ Hydrogenobyrinate  (cytosol)
   Genes: 1590_._293_._peg_._1291

4. protoheme ferro-lyase (protoporphyrin-forming), EC 4.99.1.1
   Protoporphyrin + Fe2+ ⇌ Heme + 2 H+  (cytosol)
   Genes: 1590_._293_._peg_._869

5. Nicotinate-nucleotide:dimethylbenzimidazole phospho-D-ribosyltransferase, EC 2.4.2.21
   Nicotinate ribonucleotide + Dimethylbenzimidazole → H+ + Niacin + alpha-Ribazole 5'-phosphate  (cytosol)

6. alpha-ribazole 5-phosphate phosphatase, EC 3.1.3.73
   H2O + alpha-Ribazole 5'-phosphate → Phosphate + alpha-Ribazole  (cytosol)

7. Adenosylcobalamin 5'-phosphate synthase, EC 2.7.8.26
   alpha-Ribazole + Adenosylcobinamide-GDP → H+ + GMP + Calomide  (cytosol)

8. Protoporphyrinogen-IX:oxygen oxidoreductase, EC 1.3.3.4
   6 H2O + 2 Protoporphyrin → 3 O2 + 2 ProtoporphyrinogenIX  (cytosol)

9. Coproporphyrinogen:oxygen oxidoreductase(decarboxylating), EC 1.3.3.3
   2 H2O + 2 CO2 + ProtoporphyrinogenIX → O2 + 2 H+ + CoproporphyrinogenIII  (cytosol)

10. Uroporphyrinogen-III carboxy-lyase, EC 4.1.1.37
   4 CO2 + CoproporphyrinogenIII → 4 H+ + UroporphyrinogenIII  (cytosol)

11. S-Adenosyl-L-methionine:uroporphyrin-III C-methyltransferase, EC 2.1.1.107
   2 S-Adenosyl-L-methionine + UroporphyrinogenIII → 2 S-Adenosyl-homocysteine + H+ + Precorrin 2  (cytosol)

12. S-Adenosyl-L-methionine:uroporphyrin-III C-methyltransferase, EC 1.3.1.76
   NAD + Precorrin 2 → NADH + 2 H+ + Sirohydrochlorin  (cytosol)

13. S-Adenosyl-L-methionine:uroporphyrin-III C-methyltransferase, EC 4.99.1.4
   Sirohydrochlorin + Fe2+ → 2 H+ + Siroheme  (cytosol)

14. ATP:cobinamide Cobeta-adenosyltransferase, EC 2.5.1.17
   ATP + H+ + Cobinamide → Triphosphate + Adenosyl cobinamide  (cytosol)

15. Adenosyl cobinamide kinase, EC 2.7.1.156
   ATP + Adenosyl cobinamide ⇌ ADP + H+ + Adenosyl cobinamide phosphate  (cytosol)
   Genes: 1590_._293_._peg_._1931

16. rxn04413, EC 2.7.1.156
   GTP + Adenosyl cobinamide ⇌ GDP + H+ + Adenosyl cobinamide phosphate  (cytosol)
   Genes: 1590_._293_._peg_._1931

17. Adenosyl cobinamide phosphate guanyltransferase, EC 2.7.7.62
   GTP + Adenosyl cobinamide phosphate → PPi + H+ + Adenosylcobinamide-GDP  (cytosol)